Model Exported from COBRA Toolbox (emilpaulitz/PCM): Water-water cycle (part 98 of 206)
Organism: an organism or community that the file does not name
4779 reactions and 70 genes.

2265. photosystem II (PSII_h_EXP_2978), EC 1.10.3.9
   2 H2O, water [chloroplast] + 4 H+, proton [chloroplast] + 4 Photon [chloroplast] + 2 Plastoquinone-9 [chloroplast] + 0.00847227 prot_G00024 [chloroplast] + 0.00585607 prot_G00137 [chloroplast] + 0.00852701 prot_G00232 [chloroplast] + 0.0043989 prot_G00284 [chloroplast] + 0.00411388 prot_G00503 [chloroplast] + 0.00354605 prot_G00579 [chloroplast] + 0.0105973 prot_G00800 [chloroplast] + 0.00334461 prot_G00816 [chloroplast] + 0.00721216 prot_G01079 [chloroplast] + 0.0033811 prot_G01568 [chloroplast] + 0.0106965 prot_G01588 [chloroplast] + 0.0266649 prot_G01619 [chloroplast] + 0.0167511 prot_G01767 [chloroplast] + 0.0144323 prot_P56761 [chloroplast] + 0.00342562 prot_P56779 [chloroplast] + 0.00150243 prot_P56781 [chloroplast] + 0.0025454 prot_P56782 [chloroplast] + 0.00239724 prot_P56790 [chloroplast] + 0.00163125 prot_P60129 [chloroplast] + 0.00139477 prot_P61839 [chloroplast] + 0.00161446 prot_P62095 [chloroplast] + 0.00152104 prot_P62100 [chloroplast] + 0.00138054 prot_P62109 [chloroplast] + 0.00172321 prot_P62113 [chloroplast] -> O2, oxygen [chloroplast] + 4 H+, proton [thylakoidLumen] + 2 Plastoquinol-9 [chloroplast]
   Genes: ATTanz_1_CG10360 and ATTanz_1_CG10500 and ATTanz_1_CG10940 and ATTanz_1_CG11350 and ATTanz_1_1G15490 and ATTanz_1_1G42390 and ATTanz_1_1G59910 and ATTanz_1_1G70640 and ATTanz_1_2G14190 and ATTanz_1_2G29960 and ATTanz_1_3G30260 and ATTanz_1_3G46540 and ATTanz_1_4G28350 and AtCg00070 and AtCg00080 and AtCg00220 and AtCg00270 and AtCg00300 and AtCg00550 and AtCg00560 and AtCg00570 and AtCg00580 and AtCg00690 and AtCg00700

2266. photosystem II (PSII_h_EXP_2979), EC 1.10.3.9
   2 H2O, water [chloroplast] + 4 H+, proton [chloroplast] + 4 Photon [chloroplast] + 2 Plastoquinone-9 [chloroplast] + 0.00847227 prot_G00024 [chloroplast] + 0.00585607 prot_G00137 [chloroplast] + 0.00852701 prot_G00232 [chloroplast] + 0.0043989 prot_G00284 [chloroplast] + 0.00411388 prot_G00503 [chloroplast] + 0.00354605 prot_G00579 [chloroplast] + 0.0105973 prot_G00800 [chloroplast] + 0.00334461 prot_G00816 [chloroplast] + 0.00721216 prot_G01079 [chloroplast] + 0.0106965 prot_G01588 [chloroplast] + 0.0266649 prot_G01619 [chloroplast] + 0.0170967 prot_G01639 [chloroplast] + 0.0033811 prot_G01765 [chloroplast] + 0.0144323 prot_P56761 [chloroplast] + 0.00342562 prot_P56779 [chloroplast] + 0.00150243 prot_P56781 [chloroplast] + 0.0025454 prot_P56782 [chloroplast] + 0.00239724 prot_P56790 [chloroplast] + 0.00163125 prot_P60129 [chloroplast] + 0.00139477 prot_P61839 [chloroplast] + 0.00161446 prot_P62095 [chloroplast] + 0.00152104 prot_P62100 [chloroplast] + 0.00138054 prot_P62109 [chloroplast] + 0.00172321 prot_P62113 [chloroplast] -> O2, oxygen [chloroplast] + 4 H+, proton [thylakoidLumen] + 2 Plastoquinol-9 [chloroplast]
   Genes: ATTanz_1_CG10360 and ATTanz_1_CG10500 and ATTanz_1_CG10930 and ATTanz_1_CG11360 and ATTanz_1_1G15490 and ATTanz_1_1G42390 and ATTanz_1_1G59910 and ATTanz_1_1G70640 and ATTanz_1_2G14190 and ATTanz_1_2G29960 and ATTanz_1_3G30260 and ATTanz_1_3G46540 and ATTanz_1_4G28350 and AtCg00070 and AtCg00080 and AtCg00220 and AtCg00270 and AtCg00300 and AtCg00550 and AtCg00560 and AtCg00570 and AtCg00580 and AtCg00690 and AtCg00700

2267. photosystem II (PSII_h_EXP_298), EC 1.10.3.9
   2 H2O, water [chloroplast] + 4 H+, proton [chloroplast] + 4 Photon [chloroplast] + 2 Plastoquinone-9 [chloroplast] + 0.00847227 prot_G00024 [chloroplast] + 0.00585607 prot_G00137 [chloroplast] + 0.00852701 prot_G00232 [chloroplast] + 0.0043989 prot_G00284 [chloroplast] + 0.00411388 prot_G00503 [chloroplast] + 0.00354605 prot_G00579 [chloroplast] + 0.00334461 prot_G00816 [chloroplast] + 0.00721216 prot_G01079 [chloroplast] + 0.0106338 prot_G01365 [chloroplast] + 0.0266649 prot_G01696 [chloroplast] + 0.0033811 prot_G01722 [chloroplast] + 0.0118793 prot_G01726 [chloroplast] + 0.0170967 prot_G01731 [chloroplast] + 0.0144323 prot_P56761 [chloroplast] + 0.00342562 prot_P56779 [chloroplast] + 0.00150243 prot_P56781 [chloroplast] + 0.0025454 prot_P56782 [chloroplast] + 0.00239724 prot_P56790 [chloroplast] + 0.00163125 prot_P60129 [chloroplast] + 0.00139477 prot_P61839 [chloroplast] + 0.00161446 prot_P62095 [chloroplast] + 0.00152104 prot_P62100 [chloroplast] + 0.00138054 prot_P62109 [chloroplast] + 0.00172321 prot_P62113 [chloroplast] -> O2, oxygen [chloroplast] + 4 H+, proton [thylakoidLumen] + 2 Plastoquinol-9 [chloroplast]
   Genes: ATTanz_1_CG10040 and ATTanz_1_CG10590 and ATTanz_1_CG11450 and ATTanz_1_CG11460 and ATTanz_1_1G15490 and ATTanz_1_1G42390 and ATTanz_1_1G59910 and ATTanz_1_1G70640 and ATTanz_1_2G14190 and ATTanz_1_2G29960 and ATTanz_1_3G30260 and ATTanz_1_4G28350 and ATTanz_1_5G66040 and AtCg00070 and AtCg00080 and AtCg00220 and AtCg00270 and AtCg00300 and AtCg00550 and AtCg00560 and AtCg00570 and AtCg00580 and AtCg00690 and AtCg00700

2268. photosystem II (PSII_h_EXP_2980), EC 1.10.3.9
   2 H2O, water [chloroplast] + 4 H+, proton [chloroplast] + 4 Photon [chloroplast] + 2 Plastoquinone-9 [chloroplast] + 0.00847227 prot_G00024 [chloroplast] + 0.00585607 prot_G00137 [chloroplast] + 0.00852701 prot_G00232 [chloroplast] + 0.0043989 prot_G00284 [chloroplast] + 0.00411388 prot_G00503 [chloroplast] + 0.00354605 prot_G00579 [chloroplast] + 0.0105973 prot_G00800 [chloroplast] + 0.00334461 prot_G00816 [chloroplast] + 0.00721216 prot_G01079 [chloroplast] + 0.0118793 prot_G01589 [chloroplast] + 0.0266649 prot_G01698 [chloroplast] + 0.0170967 prot_G01717 [chloroplast] + 0.0033811 prot_G01740 [chloroplast] + 0.0144323 prot_P56761 [chloroplast] + 0.00342562 prot_P56779 [chloroplast] + 0.00150243 prot_P56781 [chloroplast] + 0.0025454 prot_P56782 [chloroplast] + 0.00239724 prot_P56790 [chloroplast] + 0.00163125 prot_P60129 [chloroplast] + 0.00139477 prot_P61839 [chloroplast] + 0.00161446 prot_P62095 [chloroplast] + 0.00152104 prot_P62100 [chloroplast] + 0.00138054 prot_P62109 [chloroplast] + 0.00172321 prot_P62113 [chloroplast] -> O2, oxygen [chloroplast] + 4 H+, proton [thylakoidLumen] + 2 Plastoquinol-9 [chloroplast]
   Genes: ATTanz_1_CG10300 and ATTanz_1_CG10540 and ATTanz_1_CG11150 and ATTanz_1_CG11160 and ATTanz_1_1G15490 and ATTanz_1_1G42390 and ATTanz_1_1G59910 and ATTanz_1_1G70640 and ATTanz_1_2G14190 and ATTanz_1_2G29960 and ATTanz_1_3G30260 and ATTanz_1_3G46540 and ATTanz_1_4G28350 and AtCg00070 and AtCg00080 and AtCg00220 and AtCg00270 and AtCg00300 and AtCg00550 and AtCg00560 and AtCg00570 and AtCg00580 and AtCg00690 and AtCg00700

2269. photosystem II (PSII_h_EXP_2981), EC 1.10.3.9
   2 H2O, water [chloroplast] + 4 H+, proton [chloroplast] + 4 Photon [chloroplast] + 2 Plastoquinone-9 [chloroplast] + 0.00847227 prot_G00024 [chloroplast] + 0.00585607 prot_G00137 [chloroplast] + 0.00852701 prot_G00232 [chloroplast] + 0.0043989 prot_G00284 [chloroplast] + 0.00411388 prot_G00503 [chloroplast] + 0.00354605 prot_G00579 [chloroplast] + 0.0105973 prot_G00800 [chloroplast] + 0.00334461 prot_G00816 [chloroplast] + 0.00721216 prot_G01079 [chloroplast] + 0.0118793 prot_G01575 [chloroplast] + 0.0170967 prot_G01639 [chloroplast] + 0.0033811 prot_G01684 [chloroplast] + 0.0266649 prot_G01698 [chloroplast] + 0.0144323 prot_P56761 [chloroplast] + 0.00342562 prot_P56779 [chloroplast] + 0.00150243 prot_P56781 [chloroplast] + 0.0025454 prot_P56782 [chloroplast] + 0.00239724 prot_P56790 [chloroplast] + 0.00163125 prot_P60129 [chloroplast] + 0.00139477 prot_P61839 [chloroplast] + 0.00161446 prot_P62095 [chloroplast] + 0.00152104 prot_P62100 [chloroplast] + 0.00138054 prot_P62109 [chloroplast] + 0.00172321 prot_P62113 [chloroplast] -> O2, oxygen [chloroplast] + 4 H+, proton [thylakoidLumen] + 2 Plastoquinol-9 [chloroplast]
   Genes: ATTanz_1_CG10110 and ATTanz_1_CG10540 and ATTanz_1_CG10930 and ATTanz_1_CG11570 and ATTanz_1_1G15490 and ATTanz_1_1G42390 and ATTanz_1_1G59910 and ATTanz_1_1G70640 and ATTanz_1_2G14190 and ATTanz_1_2G29960 and ATTanz_1_3G30260 and ATTanz_1_3G46540 and ATTanz_1_4G28350 and AtCg00070 and AtCg00080 and AtCg00220 and AtCg00270 and AtCg00300 and AtCg00550 and AtCg00560 and AtCg00570 and AtCg00580 and AtCg00690 and AtCg00700

2270. photosystem II (PSII_h_EXP_2982), EC 1.10.3.9
   2 H2O, water [chloroplast] + 4 H+, proton [chloroplast] + 4 Photon [chloroplast] + 2 Plastoquinone-9 [chloroplast] + 0.00847227 prot_G00024 [chloroplast] + 0.00585607 prot_G00137 [chloroplast] + 0.00852701 prot_G00232 [chloroplast] + 0.0043989 prot_G00284 [chloroplast] + 0.00411388 prot_G00503 [chloroplast] + 0.00354605 prot_G00579 [chloroplast] + 0.0105973 prot_G00800 [chloroplast] + 0.00334461 prot_G00816 [chloroplast] + 0.00721216 prot_G01079 [chloroplast] + 0.0118793 prot_G01575 [chloroplast] + 0.0033811 prot_G01664 [chloroplast] + 0.0167511 prot_G01767 [chloroplast] + 0.014829 prot_G01779 [chloroplast] + 0.0144323 prot_P56761 [chloroplast] + 0.00342562 prot_P56779 [chloroplast] + 0.00150243 prot_P56781 [chloroplast] + 0.0025454 prot_P56782 [chloroplast] + 0.00239724 prot_P56790 [chloroplast] + 0.00163125 prot_P60129 [chloroplast] + 0.00139477 prot_P61839 [chloroplast] + 0.00161446 prot_P62095 [chloroplast] + 0.00152104 prot_P62100 [chloroplast] + 0.00138054 prot_P62109 [chloroplast] + 0.00172321 prot_P62113 [chloroplast] -> O2, oxygen [chloroplast] + 4 H+, proton [thylakoidLumen] + 2 Plastoquinol-9 [chloroplast]
   Genes: ATTanz_1_CG10110 and ATTanz_1_CG10430 and ATTanz_1_CG11260 and ATTanz_1_CG11350 and ATTanz_1_1G15490 and ATTanz_1_1G42390 and ATTanz_1_1G59910 and ATTanz_1_1G70640 and ATTanz_1_2G14190 and ATTanz_1_2G29960 and ATTanz_1_3G30260 and ATTanz_1_3G46540 and ATTanz_1_4G28350 and AtCg00070 and AtCg00080 and AtCg00220 and AtCg00270 and AtCg00300 and AtCg00550 and AtCg00560 and AtCg00570 and AtCg00580 and AtCg00690 and AtCg00700

2271. photosystem II (PSII_h_EXP_2983), EC 1.10.3.9
   2 H2O, water [chloroplast] + 4 H+, proton [chloroplast] + 4 Photon [chloroplast] + 2 Plastoquinone-9 [chloroplast] + 0.00847227 prot_G00024 [chloroplast] + 0.00585607 prot_G00137 [chloroplast] + 0.00852701 prot_G00232 [chloroplast] + 0.0043989 prot_G00284 [chloroplast] + 0.00411388 prot_G00503 [chloroplast] + 0.00354605 prot_G00579 [chloroplast] + 0.0105973 prot_G00800 [chloroplast] + 0.00334461 prot_G00816 [chloroplast] + 0.00721216 prot_G01079 [chloroplast] + 0.0118793 prot_G01575 [chloroplast] + 0.0170967 prot_G01673 [chloroplast] + 0.0033811 prot_G01765 [chloroplast] + 0.014829 prot_G01779 [chloroplast] + 0.0144323 prot_P56761 [chloroplast] + 0.00342562 prot_P56779 [chloroplast] + 0.00150243 prot_P56781 [chloroplast] + 0.0025454 prot_P56782 [chloroplast] + 0.00239724 prot_P56790 [chloroplast] + 0.00163125 prot_P60129 [chloroplast] + 0.00139477 prot_P61839 [chloroplast] + 0.00161446 prot_P62095 [chloroplast] + 0.00152104 prot_P62100 [chloroplast] + 0.00138054 prot_P62109 [chloroplast] + 0.00172321 prot_P62113 [chloroplast] -> O2, oxygen [chloroplast] + 4 H+, proton [thylakoidLumen] + 2 Plastoquinol-9 [chloroplast]
   Genes: ATTanz_1_CG10110 and ATTanz_1_CG10430 and ATTanz_1_CG11250 and ATTanz_1_CG11360 and ATTanz_1_1G15490 and ATTanz_1_1G42390 and ATTanz_1_1G59910 and ATTanz_1_1G70640 and ATTanz_1_2G14190 and ATTanz_1_2G29960 and ATTanz_1_3G30260 and ATTanz_1_3G46540 and ATTanz_1_4G28350 and AtCg00070 and AtCg00080 and AtCg00220 and AtCg00270 and AtCg00300 and AtCg00550 and AtCg00560 and AtCg00570 and AtCg00580 and AtCg00690 and AtCg00700

2272. photosystem II (PSII_h_EXP_2984), EC 1.10.3.9
   2 H2O, water [chloroplast] + 4 H+, proton [chloroplast] + 4 Photon [chloroplast] + 2 Plastoquinone-9 [chloroplast] + 0.00847227 prot_G00024 [chloroplast] + 0.00585607 prot_G00137 [chloroplast] + 0.00852701 prot_G00232 [chloroplast] + 0.0043989 prot_G00284 [chloroplast] + 0.00411388 prot_G00503 [chloroplast] + 0.00354605 prot_G00579 [chloroplast] + 0.0105973 prot_G00800 [chloroplast] + 0.00334461 prot_G00816 [chloroplast] + 0.00721216 prot_G01079 [chloroplast] + 0.0118793 prot_G01575 [chloroplast] + 0.0170967 prot_G01731 [chloroplast] + 0.0033811 prot_G01740 [chloroplast] + 0.014829 prot_G01779 [chloroplast] + 0.0144323 prot_P56761 [chloroplast] + 0.00342562 prot_P56779 [chloroplast] + 0.00150243 prot_P56781 [chloroplast] + 0.0025454 prot_P56782 [chloroplast] + 0.00239724 prot_P56790 [chloroplast] + 0.00163125 prot_P60129 [chloroplast] + 0.00139477 prot_P61839 [chloroplast] + 0.00161446 prot_P62095 [chloroplast] + 0.00152104 prot_P62100 [chloroplast] + 0.00138054 prot_P62109 [chloroplast] + 0.00172321 prot_P62113 [chloroplast] -> O2, oxygen [chloroplast] + 4 H+, proton [thylakoidLumen] + 2 Plastoquinol-9 [chloroplast]
   Genes: ATTanz_1_CG10110 and ATTanz_1_CG10430 and ATTanz_1_CG11160 and ATTanz_1_CG11450 and ATTanz_1_1G15490 and ATTanz_1_1G42390 and ATTanz_1_1G59910 and ATTanz_1_1G70640 and ATTanz_1_2G14190 and ATTanz_1_2G29960 and ATTanz_1_3G30260 and ATTanz_1_3G46540 and ATTanz_1_4G28350 and AtCg00070 and AtCg00080 and AtCg00220 and AtCg00270 and AtCg00300 and AtCg00550 and AtCg00560 and AtCg00570 and AtCg00580 and AtCg00690 and AtCg00700

2273. photosystem II (PSII_h_EXP_2985), EC 1.10.3.9
   2 H2O, water [chloroplast] + 4 H+, proton [chloroplast] + 4 Photon [chloroplast] + 2 Plastoquinone-9 [chloroplast] + 0.00847227 prot_G00024 [chloroplast] + 0.00585607 prot_G00137 [chloroplast] + 0.00852701 prot_G00232 [chloroplast] + 0.0043989 prot_G00284 [chloroplast] + 0.00411388 prot_G00503 [chloroplast] + 0.00354605 prot_G00579 [chloroplast] + 0.0105973 prot_G00800 [chloroplast] + 0.00334461 prot_G00816 [chloroplast] + 0.00721216 prot_G01079 [chloroplast] + 0.0118793 prot_G01575 [chloroplast] + 0.0170967 prot_G01717 [chloroplast] + 0.0033811 prot_G01722 [chloroplast] + 0.014829 prot_G01779 [chloroplast] + 0.0144323 prot_P56761 [chloroplast] + 0.00342562 prot_P56779 [chloroplast] + 0.00150243 prot_P56781 [chloroplast] + 0.0025454 prot_P56782 [chloroplast] + 0.00239724 prot_P56790 [chloroplast] + 0.00163125 prot_P60129 [chloroplast] + 0.00139477 prot_P61839 [chloroplast] + 0.00161446 prot_P62095 [chloroplast] + 0.00152104 prot_P62100 [chloroplast] + 0.00138054 prot_P62109 [chloroplast] + 0.00172321 prot_P62113 [chloroplast] -> O2, oxygen [chloroplast] + 4 H+, proton [thylakoidLumen] + 2 Plastoquinol-9 [chloroplast]
   Genes: ATTanz_1_CG10110 and ATTanz_1_CG10430 and ATTanz_1_CG11150 and ATTanz_1_CG11460 and ATTanz_1_1G15490 and ATTanz_1_1G42390 and ATTanz_1_1G59910 and ATTanz_1_1G70640 and ATTanz_1_2G14190 and ATTanz_1_2G29960 and ATTanz_1_3G30260 and ATTanz_1_3G46540 and ATTanz_1_4G28350 and AtCg00070 and AtCg00080 and AtCg00220 and AtCg00270 and AtCg00300 and AtCg00550 and AtCg00560 and AtCg00570 and AtCg00580 and AtCg00690 and AtCg00700

2274. photosystem II (PSII_h_EXP_2986), EC 1.10.3.9
   2 H2O, water [chloroplast] + 4 H+, proton [chloroplast] + 4 Photon [chloroplast] + 2 Plastoquinone-9 [chloroplast] + 0.00847227 prot_G00024 [chloroplast] + 0.00585607 prot_G00137 [chloroplast] + 0.00852701 prot_G00232 [chloroplast] + 0.0043989 prot_G00284 [chloroplast] + 0.00411388 prot_G00503 [chloroplast] + 0.00354605 prot_G00579 [chloroplast] + 0.0105973 prot_G00800 [chloroplast] + 0.00334461 prot_G00816 [chloroplast] + 0.00721216 prot_G01079 [chloroplast] + 0.0266649 prot_G01619 [chloroplast] + 0.0033811 prot_G01664 [chloroplast] + 0.0118793 prot_G01726 [chloroplast] + 0.0167511 prot_G01767 [chloroplast] + 0.0144323 prot_P56761 [chloroplast] + 0.00342562 prot_P56779 [chloroplast] + 0.00150243 prot_P56781 [chloroplast] + 0.0025454 prot_P56782 [chloroplast] + 0.00239724 prot_P56790 [chloroplast] + 0.00163125 prot_P60129 [chloroplast] + 0.00139477 prot_P61839 [chloroplast] + 0.00161446 prot_P62095 [chloroplast] + 0.00152104 prot_P62100 [chloroplast] + 0.00138054 prot_P62109 [chloroplast] + 0.00172321 prot_P62113 [chloroplast] -> O2, oxygen [chloroplast] + 4 H+, proton [thylakoidLumen] + 2 Plastoquinol-9 [chloroplast]
   Genes: ATTanz_1_CG10040 and ATTanz_1_CG10500 and ATTanz_1_CG11260 and ATTanz_1_CG11350 and ATTanz_1_1G15490 and ATTanz_1_1G42390 and ATTanz_1_1G59910 and ATTanz_1_1G70640 and ATTanz_1_2G14190 and ATTanz_1_2G29960 and ATTanz_1_3G30260 and ATTanz_1_3G46540 and ATTanz_1_4G28350 and AtCg00070 and AtCg00080 and AtCg00220 and AtCg00270 and AtCg00300 and AtCg00550 and AtCg00560 and AtCg00570 and AtCg00580 and AtCg00690 and AtCg00700

2275. photosystem II (PSII_h_EXP_2987), EC 1.10.3.9
   2 H2O, water [chloroplast] + 4 H+, proton [chloroplast] + 4 Photon [chloroplast] + 2 Plastoquinone-9 [chloroplast] + 0.00847227 prot_G00024 [chloroplast] + 0.00585607 prot_G00137 [chloroplast] + 0.00852701 prot_G00232 [chloroplast] + 0.0043989 prot_G00284 [chloroplast] + 0.00411388 prot_G00503 [chloroplast] + 0.00354605 prot_G00579 [chloroplast] + 0.0105973 prot_G00800 [chloroplast] + 0.00334461 prot_G00816 [chloroplast] + 0.00721216 prot_G01079 [chloroplast] + 0.0266649 prot_G01619 [chloroplast] + 0.0170967 prot_G01673 [chloroplast] + 0.0118793 prot_G01726 [chloroplast] + 0.0033811 prot_G01765 [chloroplast] + 0.0144323 prot_P56761 [chloroplast] + 0.00342562 prot_P56779 [chloroplast] + 0.00150243 prot_P56781 [chloroplast] + 0.0025454 prot_P56782 [chloroplast] + 0.00239724 prot_P56790 [chloroplast] + 0.00163125 prot_P60129 [chloroplast] + 0.00139477 prot_P61839 [chloroplast] + 0.00161446 prot_P62095 [chloroplast] + 0.00152104 prot_P62100 [chloroplast] + 0.00138054 prot_P62109 [chloroplast] + 0.00172321 prot_P62113 [chloroplast] -> O2, oxygen [chloroplast] + 4 H+, proton [thylakoidLumen] + 2 Plastoquinol-9 [chloroplast]
   Genes: ATTanz_1_CG10040 and ATTanz_1_CG10500 and ATTanz_1_CG11250 and ATTanz_1_CG11360 and ATTanz_1_1G15490 and ATTanz_1_1G42390 and ATTanz_1_1G59910 and ATTanz_1_1G70640 and ATTanz_1_2G14190 and ATTanz_1_2G29960 and ATTanz_1_3G30260 and ATTanz_1_3G46540 and ATTanz_1_4G28350 and AtCg00070 and AtCg00080 and AtCg00220 and AtCg00270 and AtCg00300 and AtCg00550 and AtCg00560 and AtCg00570 and AtCg00580 and AtCg00690 and AtCg00700

2276. photosystem II (PSII_h_EXP_2988), EC 1.10.3.9
   2 H2O, water [chloroplast] + 4 H+, proton [chloroplast] + 4 Photon [chloroplast] + 2 Plastoquinone-9 [chloroplast] + 0.00847227 prot_G00024 [chloroplast] + 0.00585607 prot_G00137 [chloroplast] + 0.00852701 prot_G00232 [chloroplast] + 0.0043989 prot_G00284 [chloroplast] + 0.00411388 prot_G00503 [chloroplast] + 0.00354605 prot_G00579 [chloroplast] + 0.0105973 prot_G00800 [chloroplast] + 0.00334461 prot_G00816 [chloroplast] + 0.00721216 prot_G01079 [chloroplast] + 0.0266649 prot_G01619 [chloroplast] + 0.0118793 prot_G01726 [chloroplast] + 0.0170967 prot_G01731 [chloroplast] + 0.0033811 prot_G01740 [chloroplast] + 0.0144323 prot_P56761 [chloroplast] + 0.00342562 prot_P56779 [chloroplast] + 0.00150243 prot_P56781 [chloroplast] + 0.0025454 prot_P56782 [chloroplast] + 0.00239724 prot_P56790 [chloroplast] + 0.00163125 prot_P60129 [chloroplast] + 0.00139477 prot_P61839 [chloroplast] + 0.00161446 prot_P62095 [chloroplast] + 0.00152104 prot_P62100 [chloroplast] + 0.00138054 prot_P62109 [chloroplast] + 0.00172321 prot_P62113 [chloroplast] -> O2, oxygen [chloroplast] + 4 H+, proton [thylakoidLumen] + 2 Plastoquinol-9 [chloroplast]
   Genes: ATTanz_1_CG10040 and ATTanz_1_CG10500 and ATTanz_1_CG11160 and ATTanz_1_CG11450 and ATTanz_1_1G15490 and ATTanz_1_1G42390 and ATTanz_1_1G59910 and ATTanz_1_1G70640 and ATTanz_1_2G14190 and ATTanz_1_2G29960 and ATTanz_1_3G30260 and ATTanz_1_3G46540 and ATTanz_1_4G28350 and AtCg00070 and AtCg00080 and AtCg00220 and AtCg00270 and AtCg00300 and AtCg00550 and AtCg00560 and AtCg00570 and AtCg00580 and AtCg00690 and AtCg00700

2277. photosystem II (PSII_h_EXP_2989), EC 1.10.3.9
   2 H2O, water [chloroplast] + 4 H+, proton [chloroplast] + 4 Photon [chloroplast] + 2 Plastoquinone-9 [chloroplast] + 0.00847227 prot_G00024 [chloroplast] + 0.00585607 prot_G00137 [chloroplast] + 0.00852701 prot_G00232 [chloroplast] + 0.0043989 prot_G00284 [chloroplast] + 0.00411388 prot_G00503 [chloroplast] + 0.00354605 prot_G00579 [chloroplast] + 0.0105973 prot_G00800 [chloroplast] + 0.00334461 prot_G00816 [chloroplast] + 0.00721216 prot_G01079 [chloroplast] + 0.0266649 prot_G01619 [chloroplast] + 0.0170967 prot_G01717 [chloroplast] + 0.0033811 prot_G01722 [chloroplast] + 0.0118793 prot_G01726 [chloroplast] + 0.0144323 prot_P56761 [chloroplast] + 0.00342562 prot_P56779 [chloroplast] + 0.00150243 prot_P56781 [chloroplast] + 0.0025454 prot_P56782 [chloroplast] + 0.00239724 prot_P56790 [chloroplast] + 0.00163125 prot_P60129 [chloroplast] + 0.00139477 prot_P61839 [chloroplast] + 0.00161446 prot_P62095 [chloroplast] + 0.00152104 prot_P62100 [chloroplast] + 0.00138054 prot_P62109 [chloroplast] + 0.00172321 prot_P62113 [chloroplast] -> O2, oxygen [chloroplast] + 4 H+, proton [thylakoidLumen] + 2 Plastoquinol-9 [chloroplast]
   Genes: ATTanz_1_CG10040 and ATTanz_1_CG10500 and ATTanz_1_CG11150 and ATTanz_1_CG11460 and ATTanz_1_1G15490 and ATTanz_1_1G42390 and ATTanz_1_1G59910 and ATTanz_1_1G70640 and ATTanz_1_2G14190 and ATTanz_1_2G29960 and ATTanz_1_3G30260 and ATTanz_1_3G46540 and ATTanz_1_4G28350 and AtCg00070 and AtCg00080 and AtCg00220 and AtCg00270 and AtCg00300 and AtCg00550 and AtCg00560 and AtCg00570 and AtCg00580 and AtCg00690 and AtCg00700

2278. photosystem II (PSII_h_EXP_299), EC 1.10.3.9
   2 H2O, water [chloroplast] + 4 H+, proton [chloroplast] + 4 Photon [chloroplast] + 2 Plastoquinone-9 [chloroplast] + 0.00847227 prot_G00024 [chloroplast] + 0.00585607 prot_G00137 [chloroplast] + 0.00852701 prot_G00232 [chloroplast] + 0.0043989 prot_G00284 [chloroplast] + 0.00411388 prot_G00503 [chloroplast] + 0.00354605 prot_G00579 [chloroplast] + 0.00334461 prot_G00816 [chloroplast] + 0.00721216 prot_G01079 [chloroplast] + 0.0106338 prot_G01365 [chloroplast] + 0.0118793 prot_G01706 [chloroplast] + 0.0033811 prot_G01722 [chloroplast] + 0.0170967 prot_G01731 [chloroplast] + 0.014829 prot_G01779 [chloroplast] + 0.0144323 prot_P56761 [chloroplast] + 0.00342562 prot_P56779 [chloroplast] + 0.00150243 prot_P56781 [chloroplast] + 0.0025454 prot_P56782 [chloroplast] + 0.00239724 prot_P56790 [chloroplast] + 0.00163125 prot_P60129 [chloroplast] + 0.00139477 prot_P61839 [chloroplast] + 0.00161446 prot_P62095 [chloroplast] + 0.00152104 prot_P62100 [chloroplast] + 0.00138054 prot_P62109 [chloroplast] + 0.00172321 prot_P62113 [chloroplast] -> O2, oxygen [chloroplast] + 4 H+, proton [thylakoidLumen] + 2 Plastoquinol-9 [chloroplast]
   Genes: ATTanz_1_CG10190 and ATTanz_1_CG10430 and ATTanz_1_CG11450 and ATTanz_1_CG11460 and ATTanz_1_1G15490 and ATTanz_1_1G42390 and ATTanz_1_1G59910 and ATTanz_1_1G70640 and ATTanz_1_2G14190 and ATTanz_1_2G29960 and ATTanz_1_3G30260 and ATTanz_1_4G28350 and ATTanz_1_5G66040 and AtCg00070 and AtCg00080 and AtCg00220 and AtCg00270 and AtCg00300 and AtCg00550 and AtCg00560 and AtCg00570 and AtCg00580 and AtCg00690 and AtCg00700

2279. photosystem II (PSII_h_EXP_2990), EC 1.10.3.9
   2 H2O, water [chloroplast] + 4 H+, proton [chloroplast] + 4 Photon [chloroplast] + 2 Plastoquinone-9 [chloroplast] + 0.00847227 prot_G00024 [chloroplast] + 0.00585607 prot_G00137 [chloroplast] + 0.00852701 prot_G00232 [chloroplast] + 0.0043989 prot_G00284 [chloroplast] + 0.00411388 prot_G00503 [chloroplast] + 0.00354605 prot_G00579 [chloroplast] + 0.0105973 prot_G00800 [chloroplast] + 0.00334461 prot_G00816 [chloroplast] + 0.00721216 prot_G01079 [chloroplast] + 0.0106965 prot_G01588 [chloroplast] + 0.0033811 prot_G01636 [chloroplast] + 0.0266649 prot_G01696 [chloroplast] + 0.0170967 prot_G01717 [chloroplast] + 0.0144323 prot_P56761 [chloroplast] + 0.00342562 prot_P56779 [chloroplast] + 0.00150243 prot_P56781 [chloroplast] + 0.0025454 prot_P56782 [chloroplast] + 0.00239724 prot_P56790 [chloroplast] + 0.00163125 prot_P60129 [chloroplast] + 0.00139477 prot_P61839 [chloroplast] + 0.00161446 prot_P62095 [chloroplast] + 0.00152104 prot_P62100 [chloroplast] + 0.00138054 prot_P62109 [chloroplast] + 0.00172321 prot_P62113 [chloroplast] -> O2, oxygen [chloroplast] + 4 H+, proton [thylakoidLumen] + 2 Plastoquinol-9 [chloroplast]
   Genes: ATTanz_1_CG10360 and ATTanz_1_CG10590 and ATTanz_1_CG11040 and ATTanz_1_CG11150 and ATTanz_1_1G15490 and ATTanz_1_1G42390 and ATTanz_1_1G59910 and ATTanz_1_1G70640 and ATTanz_1_2G14190 and ATTanz_1_2G29960 and ATTanz_1_3G30260 and ATTanz_1_3G46540 and ATTanz_1_4G28350 and AtCg00070 and AtCg00080 and AtCg00220 and AtCg00270 and AtCg00300 and AtCg00550 and AtCg00560 and AtCg00570 and AtCg00580 and AtCg00690 and AtCg00700

2280. photosystem II (PSII_h_EXP_2991), EC 1.10.3.9
   2 H2O, water [chloroplast] + 4 H+, proton [chloroplast] + 4 Photon [chloroplast] + 2 Plastoquinone-9 [chloroplast] + 0.00847227 prot_G00024 [chloroplast] + 0.00585607 prot_G00137 [chloroplast] + 0.00852701 prot_G00232 [chloroplast] + 0.0043989 prot_G00284 [chloroplast] + 0.00411388 prot_G00503 [chloroplast] + 0.00354605 prot_G00579 [chloroplast] + 0.0105973 prot_G00800 [chloroplast] + 0.00334461 prot_G00816 [chloroplast] + 0.00721216 prot_G01079 [chloroplast] + 0.0106965 prot_G01588 [chloroplast] + 0.0170967 prot_G01601 [chloroplast] + 0.0266649 prot_G01696 [chloroplast] + 0.0033811 prot_G01740 [chloroplast] + 0.0144323 prot_P56761 [chloroplast] + 0.00342562 prot_P56779 [chloroplast] + 0.00150243 prot_P56781 [chloroplast] + 0.0025454 prot_P56782 [chloroplast] + 0.00239724 prot_P56790 [chloroplast] + 0.00163125 prot_P60129 [chloroplast] + 0.00139477 prot_P61839 [chloroplast] + 0.00161446 prot_P62095 [chloroplast] + 0.00152104 prot_P62100 [chloroplast] + 0.00138054 prot_P62109 [chloroplast] + 0.00172321 prot_P62113 [chloroplast] -> O2, oxygen [chloroplast] + 4 H+, proton [thylakoidLumen] + 2 Plastoquinol-9 [chloroplast]
   Genes: ATTanz_1_CG10360 and ATTanz_1_CG10590 and ATTanz_1_CG11030 and ATTanz_1_CG11160 and ATTanz_1_1G15490 and ATTanz_1_1G42390 and ATTanz_1_1G59910 and ATTanz_1_1G70640 and ATTanz_1_2G14190 and ATTanz_1_2G29960 and ATTanz_1_3G30260 and ATTanz_1_3G46540 and ATTanz_1_4G28350 and AtCg00070 and AtCg00080 and AtCg00220 and AtCg00270 and AtCg00300 and AtCg00550 and AtCg00560 and AtCg00570 and AtCg00580 and AtCg00690 and AtCg00700

2281. photosystem II (PSII_h_EXP_2992), EC 1.10.3.9
   2 H2O, water [chloroplast] + 4 H+, proton [chloroplast] + 4 Photon [chloroplast] + 2 Plastoquinone-9 [chloroplast] + 0.00847227 prot_G00024 [chloroplast] + 0.00585607 prot_G00137 [chloroplast] + 0.00852701 prot_G00232 [chloroplast] + 0.0043989 prot_G00284 [chloroplast] + 0.00411388 prot_G00503 [chloroplast] + 0.00354605 prot_G00579 [chloroplast] + 0.0105973 prot_G00800 [chloroplast] + 0.00334461 prot_G00816 [chloroplast] + 0.00721216 prot_G01079 [chloroplast] + 0.0033811 prot_G01568 [chloroplast] + 0.0106965 prot_G01588 [chloroplast] + 0.0170967 prot_G01673 [chloroplast] + 0.0266649 prot_G01696 [chloroplast] + 0.0144323 prot_P56761 [chloroplast] + 0.00342562 prot_P56779 [chloroplast] + 0.00150243 prot_P56781 [chloroplast] + 0.0025454 prot_P56782 [chloroplast] + 0.00239724 prot_P56790 [chloroplast] + 0.00163125 prot_P60129 [chloroplast] + 0.00139477 prot_P61839 [chloroplast] + 0.00161446 prot_P62095 [chloroplast] + 0.00152104 prot_P62100 [chloroplast] + 0.00138054 prot_P62109 [chloroplast] + 0.00172321 prot_P62113 [chloroplast] -> O2, oxygen [chloroplast] + 4 H+, proton [thylakoidLumen] + 2 Plastoquinol-9 [chloroplast]
   Genes: ATTanz_1_CG10360 and ATTanz_1_CG10590 and ATTanz_1_CG10940 and ATTanz_1_CG11250 and ATTanz_1_1G15490 and ATTanz_1_1G42390 and ATTanz_1_1G59910 and ATTanz_1_1G70640 and ATTanz_1_2G14190 and ATTanz_1_2G29960 and ATTanz_1_3G30260 and ATTanz_1_3G46540 and ATTanz_1_4G28350 and AtCg00070 and AtCg00080 and AtCg00220 and AtCg00270 and AtCg00300 and AtCg00550 and AtCg00560 and AtCg00570 and AtCg00580 and AtCg00690 and AtCg00700

2282. photosystem II (PSII_h_EXP_2993), EC 1.10.3.9
   2 H2O, water [chloroplast] + 4 H+, proton [chloroplast] + 4 Photon [chloroplast] + 2 Plastoquinone-9 [chloroplast] + 0.00847227 prot_G00024 [chloroplast] + 0.00585607 prot_G00137 [chloroplast] + 0.00852701 prot_G00232 [chloroplast] + 0.0043989 prot_G00284 [chloroplast] + 0.00411388 prot_G00503 [chloroplast] + 0.00354605 prot_G00579 [chloroplast] + 0.0105973 prot_G00800 [chloroplast] + 0.00334461 prot_G00816 [chloroplast] + 0.00721216 prot_G01079 [chloroplast] + 0.0106965 prot_G01588 [chloroplast] + 0.0170967 prot_G01639 [chloroplast] + 0.0033811 prot_G01664 [chloroplast] + 0.0266649 prot_G01696 [chloroplast] + 0.0144323 prot_P56761 [chloroplast] + 0.00342562 prot_P56779 [chloroplast] + 0.00150243 prot_P56781 [chloroplast] + 0.0025454 prot_P56782 [chloroplast] + 0.00239724 prot_P56790 [chloroplast] + 0.00163125 prot_P60129 [chloroplast] + 0.00139477 prot_P61839 [chloroplast] + 0.00161446 prot_P62095 [chloroplast] + 0.00152104 prot_P62100 [chloroplast] + 0.00138054 prot_P62109 [chloroplast] + 0.00172321 prot_P62113 [chloroplast] -> O2, oxygen [chloroplast] + 4 H+, proton [thylakoidLumen] + 2 Plastoquinol-9 [chloroplast]
   Genes: ATTanz_1_CG10360 and ATTanz_1_CG10590 and ATTanz_1_CG10930 and ATTanz_1_CG11260 and ATTanz_1_1G15490 and ATTanz_1_1G42390 and ATTanz_1_1G59910 and ATTanz_1_1G70640 and ATTanz_1_2G14190 and ATTanz_1_2G29960 and ATTanz_1_3G30260 and ATTanz_1_3G46540 and ATTanz_1_4G28350 and AtCg00070 and AtCg00080 and AtCg00220 and AtCg00270 and AtCg00300 and AtCg00550 and AtCg00560 and AtCg00570 and AtCg00580 and AtCg00690 and AtCg00700

2283. photosystem II (PSII_h_EXP_2994), EC 1.10.3.9
   2 H2O, water [chloroplast] + 4 H+, proton [chloroplast] + 4 Photon [chloroplast] + 2 Plastoquinone-9 [chloroplast] + 0.00847227 prot_G00024 [chloroplast] + 0.00585607 prot_G00137 [chloroplast] + 0.00852701 prot_G00232 [chloroplast] + 0.0043989 prot_G00284 [chloroplast] + 0.00411388 prot_G00503 [chloroplast] + 0.00354605 prot_G00579 [chloroplast] + 0.0105973 prot_G00800 [chloroplast] + 0.00334461 prot_G00816 [chloroplast] + 0.00721216 prot_G01079 [chloroplast] + 0.0162694 prot_G01576 [chloroplast] + 0.0106965 prot_G01588 [chloroplast] + 0.0266649 prot_G01696 [chloroplast] + 0.0033811 prot_G01722 [chloroplast] + 0.0144323 prot_P56761 [chloroplast] + 0.00342562 prot_P56779 [chloroplast] + 0.00150243 prot_P56781 [chloroplast] + 0.0025454 prot_P56782 [chloroplast] + 0.00239724 prot_P56790 [chloroplast] + 0.00163125 prot_P60129 [chloroplast] + 0.00139477 prot_P61839 [chloroplast] + 0.00161446 prot_P62095 [chloroplast] + 0.00152104 prot_P62100 [chloroplast] + 0.00138054 prot_P62109 [chloroplast] + 0.00172321 prot_P62113 [chloroplast] -> O2, oxygen [chloroplast] + 4 H+, proton [thylakoidLumen] + 2 Plastoquinol-9 [chloroplast]
   Genes: ATTanz_1_CG10360 and ATTanz_1_CG10590 and ATTanz_1_CG10730 and ATTanz_1_CG11460 and ATTanz_1_1G15490 and ATTanz_1_1G42390 and ATTanz_1_1G59910 and ATTanz_1_1G70640 and ATTanz_1_2G14190 and ATTanz_1_2G29960 and ATTanz_1_3G30260 and ATTanz_1_3G46540 and ATTanz_1_4G28350 and AtCg00070 and AtCg00080 and AtCg00220 and AtCg00270 and AtCg00300 and AtCg00550 and AtCg00560 and AtCg00570 and AtCg00580 and AtCg00690 and AtCg00700

2284. photosystem II (PSII_h_EXP_2995), EC 1.10.3.9
   2 H2O, water [chloroplast] + 4 H+, proton [chloroplast] + 4 Photon [chloroplast] + 2 Plastoquinone-9 [chloroplast] + 0.00847227 prot_G00024 [chloroplast] + 0.00585607 prot_G00137 [chloroplast] + 0.00852701 prot_G00232 [chloroplast] + 0.0043989 prot_G00284 [chloroplast] + 0.00411388 prot_G00503 [chloroplast] + 0.00354605 prot_G00579 [chloroplast] + 0.0105973 prot_G00800 [chloroplast] + 0.00334461 prot_G00816 [chloroplast] + 0.00721216 prot_G01079 [chloroplast] + 0.0162694 prot_G01576 [chloroplast] + 0.0118793 prot_G01589 [chloroplast] + 0.0033811 prot_G01684 [chloroplast] + 0.0266649 prot_G01698 [chloroplast] + 0.0144323 prot_P56761 [chloroplast] + 0.00342562 prot_P56779 [chloroplast] + 0.00150243 prot_P56781 [chloroplast] + 0.0025454 prot_P56782 [chloroplast] + 0.00239724 prot_P56790 [chloroplast] + 0.00163125 prot_P60129 [chloroplast] + 0.00139477 prot_P61839 [chloroplast] + 0.00161446 prot_P62095 [chloroplast] + 0.00152104 prot_P62100 [chloroplast] + 0.00138054 prot_P62109 [chloroplast] + 0.00172321 prot_P62113 [chloroplast] -> O2, oxygen [chloroplast] + 4 H+, proton [thylakoidLumen] + 2 Plastoquinol-9 [chloroplast]
   Genes: ATTanz_1_CG10300 and ATTanz_1_CG10540 and ATTanz_1_CG10730 and ATTanz_1_CG11570 and ATTanz_1_1G15490 and ATTanz_1_1G42390 and ATTanz_1_1G59910 and ATTanz_1_1G70640 and ATTanz_1_2G14190 and ATTanz_1_2G29960 and ATTanz_1_3G30260 and ATTanz_1_3G46540 and ATTanz_1_4G28350 and AtCg00070 and AtCg00080 and AtCg00220 and AtCg00270 and AtCg00300 and AtCg00550 and AtCg00560 and AtCg00570 and AtCg00580 and AtCg00690 and AtCg00700

2285. photosystem II (PSII_h_EXP_2996), EC 1.10.3.9
   2 H2O, water [chloroplast] + 4 H+, proton [chloroplast] + 4 Photon [chloroplast] + 2 Plastoquinone-9 [chloroplast] + 0.00847227 prot_G00024 [chloroplast] + 0.00585607 prot_G00137 [chloroplast] + 0.00852701 prot_G00232 [chloroplast] + 0.0043989 prot_G00284 [chloroplast] + 0.00411388 prot_G00503 [chloroplast] + 0.00354605 prot_G00579 [chloroplast] + 0.0105973 prot_G00800 [chloroplast] + 0.00334461 prot_G00816 [chloroplast] + 0.00721216 prot_G01079 [chloroplast] + 0.0118793 prot_G01589 [chloroplast] + 0.0170967 prot_G01673 [chloroplast] + 0.0033811 prot_G01740 [chloroplast] + 0.014829 prot_G01779 [chloroplast] + 0.0144323 prot_P56761 [chloroplast] + 0.00342562 prot_P56779 [chloroplast] + 0.00150243 prot_P56781 [chloroplast] + 0.0025454 prot_P56782 [chloroplast] + 0.00239724 prot_P56790 [chloroplast] + 0.00163125 prot_P60129 [chloroplast] + 0.00139477 prot_P61839 [chloroplast] + 0.00161446 prot_P62095 [chloroplast] + 0.00152104 prot_P62100 [chloroplast] + 0.00138054 prot_P62109 [chloroplast] + 0.00172321 prot_P62113 [chloroplast] -> O2, oxygen [chloroplast] + 4 H+, proton [thylakoidLumen] + 2 Plastoquinol-9 [chloroplast]
   Genes: ATTanz_1_CG10300 and ATTanz_1_CG10430 and ATTanz_1_CG11160 and ATTanz_1_CG11250 and ATTanz_1_1G15490 and ATTanz_1_1G42390 and ATTanz_1_1G59910 and ATTanz_1_1G70640 and ATTanz_1_2G14190 and ATTanz_1_2G29960 and ATTanz_1_3G30260 and ATTanz_1_3G46540 and ATTanz_1_4G28350 and AtCg00070 and AtCg00080 and AtCg00220 and AtCg00270 and AtCg00300 and AtCg00550 and AtCg00560 and AtCg00570 and AtCg00580 and AtCg00690 and AtCg00700

2286. photosystem II (PSII_h_EXP_2997), EC 1.10.3.9
   2 H2O, water [chloroplast] + 4 H+, proton [chloroplast] + 4 Photon [chloroplast] + 2 Plastoquinone-9 [chloroplast] + 0.00847227 prot_G00024 [chloroplast] + 0.00585607 prot_G00137 [chloroplast] + 0.00852701 prot_G00232 [chloroplast] + 0.0043989 prot_G00284 [chloroplast] + 0.00411388 prot_G00503 [chloroplast] + 0.00354605 prot_G00579 [chloroplast] + 0.0105973 prot_G00800 [chloroplast] + 0.00334461 prot_G00816 [chloroplast] + 0.00721216 prot_G01079 [chloroplast] + 0.0118793 prot_G01589 [chloroplast] + 0.0033811 prot_G01664 [chloroplast] + 0.0170967 prot_G01717 [chloroplast] + 0.014829 prot_G01779 [chloroplast] + 0.0144323 prot_P56761 [chloroplast] + 0.00342562 prot_P56779 [chloroplast] + 0.00150243 prot_P56781 [chloroplast] + 0.0025454 prot_P56782 [chloroplast] + 0.00239724 prot_P56790 [chloroplast] + 0.00163125 prot_P60129 [chloroplast] + 0.00139477 prot_P61839 [chloroplast] + 0.00161446 prot_P62095 [chloroplast] + 0.00152104 prot_P62100 [chloroplast] + 0.00138054 prot_P62109 [chloroplast] + 0.00172321 prot_P62113 [chloroplast] -> O2, oxygen [chloroplast] + 4 H+, proton [thylakoidLumen] + 2 Plastoquinol-9 [chloroplast]
   Genes: ATTanz_1_CG10300 and ATTanz_1_CG10430 and ATTanz_1_CG11150 and ATTanz_1_CG11260 and ATTanz_1_1G15490 and ATTanz_1_1G42390 and ATTanz_1_1G59910 and ATTanz_1_1G70640 and ATTanz_1_2G14190 and ATTanz_1_2G29960 and ATTanz_1_3G30260 and ATTanz_1_3G46540 and ATTanz_1_4G28350 and AtCg00070 and AtCg00080 and AtCg00220 and AtCg00270 and AtCg00300 and AtCg00550 and AtCg00560 and AtCg00570 and AtCg00580 and AtCg00690 and AtCg00700

2287. photosystem II (PSII_h_EXP_2998), EC 1.10.3.9
   2 H2O, water [chloroplast] + 4 H+, proton [chloroplast] + 4 Photon [chloroplast] + 2 Plastoquinone-9 [chloroplast] + 0.00847227 prot_G00024 [chloroplast] + 0.00585607 prot_G00137 [chloroplast] + 0.00852701 prot_G00232 [chloroplast] + 0.0043989 prot_G00284 [chloroplast] + 0.00411388 prot_G00503 [chloroplast] + 0.00354605 prot_G00579 [chloroplast] + 0.0105973 prot_G00800 [chloroplast] + 0.00334461 prot_G00816 [chloroplast] + 0.00721216 prot_G01079 [chloroplast] + 0.0170967 prot_G01673 [chloroplast] + 0.0266649 prot_G01698 [chloroplast] + 0.0118793 prot_G01706 [chloroplast] + 0.0033811 prot_G01740 [chloroplast] + 0.0144323 prot_P56761 [chloroplast] + 0.00342562 prot_P56779 [chloroplast] + 0.00150243 prot_P56781 [chloroplast] + 0.0025454 prot_P56782 [chloroplast] + 0.00239724 prot_P56790 [chloroplast] + 0.00163125 prot_P60129 [chloroplast] + 0.00139477 prot_P61839 [chloroplast] + 0.00161446 prot_P62095 [chloroplast] + 0.00152104 prot_P62100 [chloroplast] + 0.00138054 prot_P62109 [chloroplast] + 0.00172321 prot_P62113 [chloroplast] -> O2, oxygen [chloroplast] + 4 H+, proton [thylakoidLumen] + 2 Plastoquinol-9 [chloroplast]
   Genes: ATTanz_1_CG10190 and ATTanz_1_CG10540 and ATTanz_1_CG11160 and ATTanz_1_CG11250 and ATTanz_1_1G15490 and ATTanz_1_1G42390 and ATTanz_1_1G59910 and ATTanz_1_1G70640 and ATTanz_1_2G14190 and ATTanz_1_2G29960 and ATTanz_1_3G30260 and ATTanz_1_3G46540 and ATTanz_1_4G28350 and AtCg00070 and AtCg00080 and AtCg00220 and AtCg00270 and AtCg00300 and AtCg00550 and AtCg00560 and AtCg00570 and AtCg00580 and AtCg00690 and AtCg00700